Pathway: Metabolic pathways - Atta cephalotes (leaf cutting ant) (part 2 of 9)
KEGG pathway acep01100
Organism: Atta cephalotes (leaf cutting ant) (Eukaryotes > Animals > Insects > Hymenoptera)
Genes are placed on KEGG's reference pathway by orthology. The organism may not use every step.

## Pentose phosphate pathway (Pentose phosphate cycle) (module M00004, complete in this genome)
5) From the product of step 3: D-Ribulose 5-phosphate <=> D-Ribose 5-phosphate. D-Ribose 5-phosphate <=> D-Ribulose 5-phosphate (R01056, EC 5.3.1.6). Catalysed by ribose 5-phosphate isomerase A: Rpi (105618505).
6) D-Ribose 5-phosphate + D-Xylulose 5-phosphate <=> Sedoheptulose 7-phosphate + D-Glyceraldehyde 3-phosphate. Sedoheptulose 7-phosphate + D-Glyceraldehyde 3-phosphate <=> D-Ribose 5-phosphate + D-Xylulose 5-phosphate (R01641, EC 2.2.1.1). Catalysed by transketolase: 105618120.
7) Sedoheptulose 7-phosphate + D-Glyceraldehyde 3-phosphate <=> D-Erythrose 4-phosphate + D-Fructose 6-phosphate (R08575, EC 2.2.1.2). Catalysed by transaldolase: Taldo (105624413).
8) D-Erythrose 4-phosphate + D-Xylulose 5-phosphate <=> D-Fructose 6-phosphate + D-Glyceraldehyde 3-phosphate. D-Fructose 6-phosphate + D-Glyceraldehyde 3-phosphate <=> D-Erythrose 4-phosphate + D-Xylulose 5-phosphate (R01067, EC 2.2.1.1). Catalysed by transketolase: 105618120.
9) D-Fructose 6-phosphate <=> alpha-D-Glucose 6-phosphate. alpha-D-Glucose 6-phosphate <=> D-Fructose 6-phosphate (R13199, EC 5.3.1.9). Catalysed by glucose-6-phosphate isomerase: Pgi (105624542).
10) alpha-D-Glucose 6-phosphate <=> beta-D-Glucose 6-phosphate (R02739, EC 5.1.3.15, 5.3.1.9). Catalysed by glucose-6-phosphate 1-epimerase: 105623228; glucose-6-phosphate isomerase: Pgi.

## Glycolysis (Embden-Meyerhof pathway), glucose => pyruvate (module M00001, complete in this genome)
1) alpha-D-Glucose <=> alpha-D-Glucose 6-phosphate. ATP + alpha-D-Glucose <=> ADP + alpha-D-Glucose 6-phosphate (R01786, EC 2.7.1.1). Catalysed by hexokinase: 105625938, Hex-A (105626228). Alternatively: alpha-D-Glucose + ADP <=> alpha-D-Glucose 6-phosphate + AMP (R09085, EC 2.7.1.147). Catalysed by ADP-dependent glucokinase: 105620980.
2) alpha-D-Glucose 6-phosphate <=> D-Fructose 6-phosphate. Reaction R13199 (Pgi), as in step 9 of module M00004.
3) D-Fructose 6-phosphate <=> D-Fructose 1,6-bisphosphate. ATP + D-Fructose 6-phosphate <=> ADP + D-Fructose 1,6-bisphosphate (R00756, EC 2.7.1.11). Catalysed by 6-phosphofructokinase 1: Pfk (105622383).
4) D-Fructose 1,6-bisphosphate <=> Glycerone phosphate + D-Glyceraldehyde 3-phosphate (R01068, EC 4.1.2.13). Catalysed by fructose-bisphosphate aldolase, class I: Ald1 (105620392).
5) Glycerone phosphate <=> D-Glyceraldehyde 3-phosphate. D-Glyceraldehyde 3-phosphate <=> Glycerone phosphate (R01015, EC 5.3.1.1). Catalysed by triosephosphate isomerase (TIM): Tpi (105627485).
6) D-Glyceraldehyde 3-phosphate <=> 3-Phospho-D-glyceroyl phosphate. D-Glyceraldehyde 3-phosphate + Orthophosphate + NAD+ <=> 3-Phospho-D-glyceroyl phosphate + NADH + H+ (R01061, EC 1.2.1.12). Catalysed by glyceraldehyde 3-phosphate dehydrogenase (phosphorylating): 105623995, 105624020.
7) 3-Phospho-D-glyceroyl phosphate <=> 3-Phospho-D-glycerate. ATP + 3-Phospho-D-glycerate <=> ADP + 3-Phospho-D-glyceroyl phosphate (R01512, EC 2.7.2.3). Catalysed by phosphoglycerate kinase: Pgk (105622206).
8) 3-Phospho-D-glycerate <=> 2-Phospho-D-glycerate. 2-Phospho-D-glycerate <=> 3-Phospho-D-glycerate (R01518, EC 5.4.2.11). Catalysed by 2,3-bisphosphoglycerate-dependent phosphoglycerate mutase: Pglym78 (105619762).
9) 2-Phospho-D-glycerate <=> Phosphoenolpyruvate. 2-Phospho-D-glycerate <=> Phosphoenolpyruvate + H2O (R00658, EC 4.2.1.11). Catalysed by enolase 1/2/3: Eno (105616990), 105624885.
10) Phosphoenolpyruvate <=> Pyruvate. ATP + Pyruvate <=> ADP + Phosphoenolpyruvate (R00200, EC 2.7.1.40). Catalysed by pyruvate kinase: 105620405.

## De novo purine biosynthesis, PRPP + glutamine => IMP (module M00048, complete in this genome)
1) 5-Phospho-alpha-D-ribose 1-diphosphate + L-Glutamine <=> 5-Phosphoribosylamine. 5-Phosphoribosylamine + Diphosphate + L-Glutamate <=> L-Glutamine + 5-Phospho-alpha-D-ribose 1-diphosphate + H2O (R01072, EC 2.4.2.14). Catalysed by amidophosphoribosyltransferase: 105618334.
2) 5-Phosphoribosylamine <=> 5'-Phosphoribosylglycinamide. ATP + 5-Phosphoribosylamine + Glycine <=> ADP + Orthophosphate + 5'-Phosphoribosylglycinamide (R04144, EC 6.3.4.13). Catalysed by phosphoribosylamine--glycine ligase / phosphoribosylglycinamide formyltransferase / phosphoribosylformylglycinamidine cyclo-ligase: Gart (105619803).
3) 5'-Phosphoribosylglycinamide <=> 5'-Phosphoribosyl-N-formylglycinamide. 10-Formyltetrahydrofolate + 5'-Phosphoribosylglycinamide <=> Tetrahydrofolate + 5'-Phosphoribosyl-N-formylglycinamide (R04325, EC 2.1.2.2). Catalysed by phosphoribosylamine--glycine ligase / phosphoribosylglycinamide formyltransferase / phosphoribosylformylglycinamidine cyclo-ligase: Gart.
4) 5'-Phosphoribosyl-N-formylglycinamide <=> 2-(Formamido)-N1-(5'-phosphoribosyl)acetamidine. ATP + 5'-Phosphoribosyl-N-formylglycinamide + L-Glutamine + H2O <=> ADP + Orthophosphate + 2-(Formamido)-N1-(5'-phosphoribosyl)acetamidine + L-Glutamate (R04463, EC 6.3.5.3). Catalysed by phosphoribosylformylglycinamidine synthase: Pfas (105622947).
5) 2-(Formamido)-N1-(5'-phosphoribosyl)acetamidine <=> Aminoimidazole ribotide. ATP + 2-(Formamido)-N1-(5'-phosphoribosyl)acetamidine <=> ADP + Orthophosphate + Aminoimidazole ribotide (R04208, EC 6.3.3.1). Catalysed by phosphoribosylamine--glycine ligase / phosphoribosylglycinamide formyltransferase / phosphoribosylformylglycinamidine cyclo-ligase: Gart.
6) Aminoimidazole ribotide <=> 5-Carboxyamino-1-(5-phospho-D-ribosyl)imidazole. Reaction R07404. No gene is listed for this step.
7) 5-Carboxyamino-1-(5-phospho-D-ribosyl)imidazole <=> 1-(5-Phospho-D-ribosyl)-5-amino-4-imidazolecarboxylate. Reaction R07405. No gene is listed for this step.
  Alternative to steps 6-7: Aminoimidazole ribotide <=> 1-(5-Phospho-D-ribosyl)-5-amino-4-imidazolecarboxylate. 1-(5-Phospho-D-ribosyl)-5-amino-4-imidazolecarboxylate <=> Aminoimidazole ribotide + CO2 (R04209, EC 4.1.1.21). Catalysed by phosphoribosylaminoimidazole carboxylase / phosphoribosylaminoimidazole-succinocarboxamide synthase: Paics (105618440).
8) 1-(5-Phospho-D-ribosyl)-5-amino-4-imidazolecarboxylate <=> 1-(5'-Phosphoribosyl)-5-amino-4-(N-succinocarboxamide)-imidazole. ATP + 1-(5-Phospho-D-ribosyl)-5-amino-4-imidazolecarboxylate + L-Aspartate <=> ADP + Orthophosphate + 1-(5'-Phosphoribosyl)-5-amino-4-(N-succinocarboxamide)-imidazole (R04591, EC 6.3.2.6). Catalysed by phosphoribosylaminoimidazole carboxylase / phosphoribosylaminoimidazole-succinocarboxamide synthase: Paics.
9) 1-(5'-Phosphoribosyl)-5-amino-4-(N-succinocarboxamide)-imidazole <=> 1-(5'-Phosphoribosyl)-5-amino-4-imidazolecarboxamide. 1-(5'-Phosphoribosyl)-5-amino-4-(N-succinocarboxamide)-imidazole <=> Fumarate + 1-(5'-Phosphoribosyl)-5-amino-4-imidazolecarboxamide (R04559, EC 4.3.2.2). Catalysed by adenylosuccinate lyase: Adsl (105621599).
10) 1-(5'-Phosphoribosyl)-5-amino-4-imidazolecarboxamide <=> 1-(5'-Phosphoribosyl)-5-formamido-4-imidazolecarboxamide. 10-Formyltetrahydrofolate + 1-(5'-Phosphoribosyl)-5-amino-4-imidazolecarboxamide <=> Tetrahydrofolate + 1-(5'-Phosphoribosyl)-5-formamido-4-imidazolecarboxamide (R04560, EC 2.1.2.3). Catalysed by phosphoribosylaminoimidazolecarboxamide formyltransferase / IMP cyclohydrolase: 105618362.
11) 1-(5'-Phosphoribosyl)-5-formamido-4-imidazolecarboxamide <=> IMP. IMP + H2O <=> 1-(5'-Phosphoribosyl)-5-formamido-4-imidazolecarboxamide (R01127, EC 3.5.4.10). Catalysed by phosphoribosylaminoimidazolecarboxamide formyltransferase / IMP cyclohydrolase: 105618362.

## Leucine degradation, leucine => acetoacetate + acetyl-CoA (module M00036, complete in this genome)
1) L-Leucine <=> 4-Methyl-2-oxopentanoate. L-Leucine + 2-Oxoglutarate <=> 4-Methyl-2-oxopentanoate + L-Glutamate (R01090, EC 2.6.1.42). Catalysed by branched-chain amino acid aminotransferase: Bcat (105625038).
2) 4-Methyl-2-oxopentanoate + Enzyme N6-(lipoyl)lysine => [Dihydrolipoyllysine-residue (2-methylpropanoyl)transferase] S-(3-methylbutanoyl)dihydrolipoyllysine. 4-Methyl-2-oxopentanoate + Thiamin diphosphate <=> 3-Methyl-1-hydroxybutyl-ThPP + CO2 (R07601, EC 1.2.4.4). Catalysed by 2-oxoisovalerate dehydrogenase E1 component subunit alpha: BckdhA (105626358); 2-oxoisovalerate dehydrogenase E1 component subunit beta: BckdhB (105624994). Then: 3-Methyl-1-hydroxybutyl-ThPP + Enzyme N6-(lipoyl)lysine <=> [Dihydrolipoyllysine-residue (2-methylpropanoyl)transferase] S-(3-methylbutanoyl)dihydrolipoyllysine + Thiamin diphosphate (R07602, EC 1.2.4.4). Catalysed by 2-oxoisovalerate dehydrogenase E1 component subunit alpha: BckdhA; 2-oxoisovalerate dehydrogenase E1 component subunit beta: BckdhB.
3) [Dihydrolipoyllysine-residue (2-methylpropanoyl)transferase] S-(3-methylbutanoyl)dihydrolipoyllysine <=> 3-Methylbutanoyl-CoA + Enzyme N6-(dihydrolipoyl)lysine. 3-Methylbutanoyl-CoA + Enzyme N6-(dihydrolipoyl)lysine <=> CoA + [Dihydrolipoyllysine-residue (2-methylpropanoyl)transferase] S-(3-methylbutanoyl)dihydrolipoyllysine (R04097, EC 2.3.1.168). Catalysed by 2-oxoisovalerate dehydrogenase E2 component (dihydrolipoyl transacylase): Dbct (105623638).
4) Enzyme N6-(dihydrolipoyl)lysine <=> Enzyme N6-(lipoyl)lysine. Reaction R07618 (105622182), as in step 6 of module M00009.
5) From the product of step 3: 3-Methylbutanoyl-CoA <=> 3-Methylcrotonyl-CoA. 3-Methylbutanoyl-CoA + FAD <=> 3-Methylcrotonyl-CoA + FADH2 (R04095, EC 1.3.8.4, 1.3.8.7). Catalysed by acyl-CoA dehydrogenase: Mcad; isovaleryl-CoA dehydrogenase: 105619568.
6) 3-Methylcrotonyl-CoA <=> 3-Methylglutaconyl-CoA. ATP + 3-Methylcrotonyl-CoA + HCO3- <=> ADP + Orthophosphate + 3-Methylglutaconyl-CoA (R04138, EC 6.4.1.4). Catalysed by 3-methylcrotonyl-CoA carboxylase alpha subunit: Mccc1 (105620511); 3-methylcrotonyl-CoA carboxylase beta subunit: Mccc2 (105627517).
7) 3-Methylglutaconyl-CoA <=> (S)-3-Hydroxy-3-methylglutaryl-CoA. (S)-3-Hydroxy-3-methylglutaryl-CoA <=> 3-Methylglutaconyl-CoA + H2O (R02085, EC 4.2.1.18). Catalysed by methylglutaconyl-CoA hydratase: 105621818.
8) (S)-3-Hydroxy-3-methylglutaryl-CoA <=> Acetoacetate. (S)-3-Hydroxy-3-methylglutaryl-CoA <=> Acetyl-CoA + Acetoacetate (R01360, EC 4.1.3.4). Catalysed by hydroxymethylglutaryl-CoA lyase: Hmgcl (105621094).

## Gluconeogenesis, oxaloacetate => fructose-6P (module M00003, complete in this genome)
1) Oxaloacetate <=> Phosphoenolpyruvate. GTP + Oxaloacetate <=> GDP + Phosphoenolpyruvate + CO2 (R00431, EC 4.1.1.32). Catalysed by phosphoenolpyruvate carboxykinase (GTP): 105621209. Alternatively: ITP + Oxaloacetate <=> IDP + Phosphoenolpyruvate + CO2 (R00726, EC 4.1.1.32). Catalysed by phosphoenolpyruvate carboxykinase (GTP): 105621209.
2) Phosphoenolpyruvate <=> 2-Phospho-D-glycerate. Reaction R00658 (Eno, 105624885), as in step 9 of module M00001.
3) 2-Phospho-D-glycerate <=> 3-Phospho-D-glycerate. Reaction R01518 (Pglym78), as in step 8 of module M00001.
4) 3-Phospho-D-glycerate <=> 3-Phospho-D-glyceroyl phosphate. Reaction R01512 (Pgk), as in step 7 of module M00001.
5) 3-Phospho-D-glyceroyl phosphate <=> D-Glyceraldehyde 3-phosphate. Reaction R01061 (105623995, 105624020), as in step 6 of module M00001.
6) D-Glyceraldehyde 3-phosphate <=> Glycerone phosphate. Reaction R01015 (Tpi), as in step 5 of module M00001.
7) Glycerone phosphate + D-Glyceraldehyde 3-phosphate <=> D-Fructose 1,6-bisphosphate. Reaction R01068 (Ald1), as in step 4 of module M00001.
8) D-Fructose 1,6-bisphosphate <=> D-Fructose 6-phosphate. D-Fructose 1,6-bisphosphate + H2O <=> D-Fructose 6-phosphate + Orthophosphate (R00762, EC 3.1.3.11). Catalysed by fructose-1,6-bisphosphatase I: fbp (105621290).

## Adenine ribonucleotide degradation, AMP => Urate (module M00958, complete in this genome)
1) AMP <=> IMP. AMP + H2O <=> IMP + Ammonia (R00181, EC 3.5.4.6). Catalysed by AMP deaminase: AMPdeam (105627354).
2) IMP <=> Inosine. IMP + H2O <=> Inosine + Orthophosphate (R01126, EC 3.1.3.5). Catalysed by 5'-nucleotidase: Nt5b (105621145); 5'-nucleotidase: 105623841.
3) From the substrate of step 1: AMP <=> Adenosine. AMP + H2O <=> Adenosine + Orthophosphate (R00183, EC 3.1.3.5). Catalysed by 5'-nucleotidase: Nt5b; 5'-nucleotidase: 105623841.
4) Adenosine <=> Inosine. Adenosine + H2O <=> Inosine + Ammonia (R01560, EC 3.5.4.4). Catalysed by adenosine deaminase CECR1: 105622325.
5) Inosine <=> Hypoxanthine. Inosine + Orthophosphate <=> Hypoxanthine + alpha-D-Ribose 1-phosphate (R01863, EC 2.4.2.1). Catalysed by purine-nucleoside phosphorylase: 105621914.
6) Hypoxanthine <=> Xanthine. Hypoxanthine + NAD+ + H2O <=> Xanthine + NADH + H+ (R01768, EC 1.17.1.4). Catalysed by xanthine dehydrogenase/oxidase: 105621442, 105621443, 105621444, ry (105624849). Alternatively: Hypoxanthine + Oxygen + H2O <=> Xanthine + Hydrogen peroxide (R01769, EC 1.17.3.2). Catalysed by xanthine dehydrogenase/oxidase: 105621442, 105621443, 105621444, ry.
7) Xanthine <=> Urate. Xanthine + NAD+ + H2O <=> Urate + NADH + H+ (R02103, EC 1.17.1.4). Catalysed by xanthine dehydrogenase/oxidase: 105621442, 105621443, 105621444, ry. Alternatively: Xanthine + H2O + Oxygen <=> Urate + Hydrogen peroxide (R02107, EC 1.17.3.2). Catalysed by xanthine dehydrogenase/oxidase: 105621442, 105621443, 105621444, ry.

## Deoxyribonucleotide biosynthesis, ADP/GDP/CDP/UDP => dATP/dGTP/dCTP/dUTP (module M00053, complete in this genome)
1) ADP <=> dADP. dADP + Thioredoxin disulfide + H2O <=> Thioredoxin + ADP (R02017, EC 1.17.4.1). Catalysed by ribonucleoside-diphosphate reductase subunit M1: RnrL (105623179), 105624129; ribonucleoside-diphosphate reductase subunit M2: RnrS (105620921).
2) dADP <=> dATP. ATP + dADP <=> ADP + dATP (R01137, EC 2.7.4.6). Catalysed by nucleoside-diphosphate kinase: nmdyn-D7 (105619530), nmdyn-D6 (105619743), awd (105621419); adenylate/nucleoside-diphosphate kinase: 105619397.
3) New starting compound: GDP <=> dGDP. dGDP + Thioredoxin disulfide + H2O <=> GDP + Thioredoxin (R02019, EC 1.17.4.1). Catalysed by ribonucleoside-diphosphate reductase subunit M1: RnrL, 105624129; ribonucleoside-diphosphate reductase subunit M2: RnrS.
4) dGDP <=> dGTP. ATP + dGDP <=> ADP + dGTP (R01857, EC 2.7.4.6). Catalysed by nucleoside-diphosphate kinase: nmdyn-D7, nmdyn-D6, awd; adenylate/nucleoside-diphosphate kinase: 105619397.
5) New starting compound: CDP <=> dCDP. dCDP + Thioredoxin disulfide + H2O <=> Thioredoxin + CDP (R02024, EC 1.17.4.1). Catalysed by ribonucleoside-diphosphate reductase subunit M1: RnrL, 105624129; ribonucleoside-diphosphate reductase subunit M2: RnrS.
6) dCDP <=> dCTP. ATP + dCDP <=> ADP + dCTP (R02326, EC 2.7.4.6). Catalysed by nucleoside-diphosphate kinase: nmdyn-D7, nmdyn-D6, awd; adenylate/nucleoside-diphosphate kinase: 105619397.
7) New starting compound: UDP <=> dUDP. dUDP + Thioredoxin disulfide + H2O <=> Thioredoxin + UDP (R02018, EC 1.17.4.1). Catalysed by ribonucleoside-diphosphate reductase subunit M1: RnrL, 105624129; ribonucleoside-diphosphate reductase subunit M2: RnrS.
8) dUDP <=> dUTP. ATP + dUDP <=> ADP + dUTP (R02331, EC 2.7.4.6). Catalysed by nucleoside-diphosphate kinase: nmdyn-D7, nmdyn-D6, awd; adenylate/nucleoside-diphosphate kinase: 105619397.

## Glucuronate pathway (uronate pathway) (module M00014, complete in this genome)
1) UDP-glucose <=> UDP-glucuronate. UDP-glucose + H2O + 2 NAD+ <=> UDP-glucuronate + 2 NADH + 2 H+ (R00286, EC 1.1.1.22). Catalysed by UDPglucose 6-dehydrogenase: sgl (105627279).
2) UDP-glucuronate <=> beta-D-Glucuronoside. UDP-glucuronate + ROH <=> UDP + beta-D-Glucuronoside (R01383, EC 2.4.1.17). Catalysed by glucuronosyltransferase: 105617951, 105619380, 105621545, 105622512, 105623142, 105625600, 105625775, 105625777, 105626657.
3) beta-D-Glucuronoside <=> D-Glucuronate. H2O + beta-D-Glucuronoside <=> D-Glucuronate + Alcohol (R01478, EC 3.2.1.31). Catalysed by beta-glucuronidase: 105619129.
4) D-Glucuronate <=> L-Gulonate. L-Gulonate + NADP+ <=> D-Glucuronate + NADPH + H+ (R01481, EC 1.1.1.2). Catalysed by alcohol dehydrogenase (NADP+): 105617563, 105617568.
5) L-Gulonate <=> 3-Dehydro-L-gulonate. L-Gulonate + NAD+ <=> 3-Dehydro-L-gulonate + NADH + H+ (R02640, EC 1.1.1.45). Catalysed by L-gulonate 3-dehydrogenase: Had1 (105622538).
6) 3-Dehydro-L-gulonate <=> L-Xylulose. Reaction R01905. No gene is listed for this step.
7) L-Xylulose <=> Xylitol. Xylitol + NADP+ <=> L-Xylulose + NADPH + H+ (R01904, EC 1.1.1.10). Catalysed by L-xylulose reductase: 105624183.
8) Xylitol <=> D-Xylulose. Xylitol + NAD+ <=> D-Xylulose + NADH + H+ (R01896, EC 1.1.1.14). Catalysed by L-iditol 2-dehydrogenase: 105619020.
9) D-Xylulose <=> D-Xylulose 5-phosphate. ATP + D-Xylulose <=> ADP + D-Xylulose 5-phosphate (R01639, EC 2.7.1.17). Catalysed by xylulokinase: 105621558, 105625435.

## beta-Oxidation, peroxisome, VLCFA (module M00861, complete in this genome)
1) (6Z,9Z,12Z,15Z,18Z,21Z)-Tetracosahexaenoyl-CoA => (2E,6Z,9Z,12Z,15Z,18Z,21Z)-Tetracosaheptaenoyl-CoA. (6Z,9Z,12Z,15Z,18Z,21Z)-Tetracosahexaenoyl-CoA + Oxygen <=> (2E,6Z,9Z,12Z,15Z,18Z,21Z)-Tetracosaheptaenoyl-CoA + Hydrogen peroxide (R07934, EC 1.3.3.6). Catalysed by acyl-CoA oxidase: 105620609, Acox3.
2) (2E,6Z,9Z,12Z,15Z,18Z,21Z)-Tetracosaheptaenoyl-CoA => (3R,6Z,9Z,12Z,15Z,18Z,21Z)-3-Hydroxytetracosahexaenoyl-CoA. (3R,6Z,9Z,12Z,15Z,18Z,21Z)-3-Hydroxytetracosahexaenoyl-CoA <=> (2E,6Z,9Z,12Z,15Z,18Z,21Z)-Tetracosaheptaenoyl-CoA + H2O (R07935, EC 4.2.1.119). Catalysed by (3R)-3-hydroxyacyl-CoA dehydrogenase / 3a,7a,12a-trihydroxy-5b-cholest-24-enoyl-CoA hydratase / enoyl-CoA hydratase 2: Mfe2 (105621202).
3) (3R,6Z,9Z,12Z,15Z,18Z,21Z)-3-Hydroxytetracosahexaenoyl-CoA => (6Z,9Z,12Z,15Z,18Z,21Z)-3-Oxotetracosahexaenoyl-CoA. (3R,6Z,9Z,12Z,15Z,18Z,21Z)-3-Hydroxytetracosahexaenoyl-CoA + NAD+ <=> (6Z,9Z,12Z,15Z,18Z,21Z)-3-Oxotetracosahexaenoyl-CoA + NADH + H+ (R07936, EC 1.1.1.-). Catalysed by (3R)-3-hydroxyacyl-CoA dehydrogenase / 3a,7a,12a-trihydroxy-5b-cholest-24-enoyl-CoA hydratase / enoyl-CoA hydratase 2: Mfe2.
4) (6Z,9Z,12Z,15Z,18Z,21Z)-3-Oxotetracosahexaenoyl-CoA => (4Z,7Z,10Z,13Z,16Z,19Z)-Docosahexaenoyl-CoA. (4Z,7Z,10Z,13Z,16Z,19Z)-Docosahexaenoyl-CoA + Acetyl-CoA <=> CoA + (6Z,9Z,12Z,15Z,18Z,21Z)-3-Oxotetracosahexaenoyl-CoA (R07937, EC 2.3.1.176). Catalysed by sterol carrier protein 2: ScpX (105618569).
5) New starting compound: (6Z,9Z,12Z,15Z,18Z)-Tetracosapentaenoyl-CoA => (2E,6Z,9Z,12Z,15Z,18Z)-Tetracosahexaenoyl-CoA. (6Z,9Z,12Z,15Z,18Z)-Tetracosapentaenoyl-CoA + Oxygen <=> (2E,6Z,9Z,12Z,15Z,18Z)-Tetracosahexaenoyl-CoA + Hydrogen peroxide (R07950, EC 1.3.3.6). Catalysed by acyl-CoA oxidase: 105620609, Acox3.
6) (2E,6Z,9Z,12Z,15Z,18Z)-Tetracosahexaenoyl-CoA => (3R,6Z,9Z,12Z,15Z,18Z)-3-Hydroxytetracosapentaenoyl-CoA. (3R,6Z,9Z,12Z,15Z,18Z)-3-Hydroxytetracosapentaenoyl-CoA <=> (2E,6Z,9Z,12Z,15Z,18Z)-Tetracosahexaenoyl-CoA + H2O (R07951, EC 4.2.1.119). Catalysed by (3R)-3-hydroxyacyl-CoA dehydrogenase / 3a,7a,12a-trihydroxy-5b-cholest-24-enoyl-CoA hydratase / enoyl-CoA hydratase 2: Mfe2.
7) (3R,6Z,9Z,12Z,15Z,18Z)-3-Hydroxytetracosapentaenoyl-CoA => (6Z,9Z,12Z,15Z,18Z)-3-Oxotetracosapentaenoyl-CoA. (3R,6Z,9Z,12Z,15Z,18Z)-3-Hydroxytetracosapentaenoyl-CoA + NAD+ <=> (6Z,9Z,12Z,15Z,18Z)-3-Oxotetracosapentaenoyl-CoA + NADH + H+ (R07952, EC 1.1.1.-). Catalysed by (3R)-3-hydroxyacyl-CoA dehydrogenase / 3a,7a,12a-trihydroxy-5b-cholest-24-enoyl-CoA hydratase / enoyl-CoA hydratase 2: Mfe2.
8) (6Z,9Z,12Z,15Z,18Z)-3-Oxotetracosapentaenoyl-CoA => (4Z,7Z,10Z,13Z,16Z)-Docosapentaenoyl-CoA. (4Z,7Z,10Z,13Z,16Z)-Docosapentaenoyl-CoA + Acetyl-CoA <=> CoA + (6Z,9Z,12Z,15Z,18Z)-3-Oxotetracosapentaenoyl-CoA (R07953, EC 2.3.1.176). Catalysed by sterol carrier protein 2: ScpX.

## Malonate semialdehyde pathway, propanoyl-CoA => acetyl-CoA (module M00013, complete in this genome)
1) Propanoyl-CoA <=> Propenoyl-CoA. Electron-transferring flavoprotein + Propanoyl-CoA <=> Reduced electron-transferring flavoprotein + Propenoyl-CoA (R04432, EC 1.3.8.1). Catalysed by butyryl-CoA dehydrogenase: Arc42. Alternatively: Propanoyl-CoA + Oxygen <=> Propenoyl-CoA + Hydrogen peroxide (R12356, EC 1.3.3.6). Catalysed by acyl-CoA oxidase: 105620609, Acox3.
2) Propenoyl-CoA <=> 3-Hydroxypropionyl-CoA. 3-Hydroxypropionyl-CoA <=> Propenoyl-CoA + H2O (R03045, EC 4.2.1.17, 4.2.1.-). Catalysed by enoyl-CoA hydratase: Echs1; enoyl-CoA hydratase / long-chain 3-hydroxyacyl-CoA dehydrogenase: Mtpalpha; multifunctional beta-oxidation protein: 105622498.
3) 3-Hydroxypropionyl-CoA <=> 3-Hydroxypropanoate. 3-Hydroxypropanoate + CoA <=> 3-Hydroxypropionyl-CoA + H2O (R03158, EC 3.1.2.4). Catalysed by 3-hydroxyisobutyryl-CoA hydrolase: 105620513, 105620520, 105620595.
4) 3-Hydroxypropanoate <=> 3-Oxopropanoate. 3-Hydroxypropanoate + NAD+ <=> 3-Oxopropanoate + NADH + H+ (R01608, EC 1.1.1.59). Catalysed by 3-hydroxyisobutyrate/3-hydroxypropionate dehydrogenase: 105623652.
5) 3-Oxopropanoate <=> Acetyl-CoA. 3-Oxopropanoate + CoA + NAD+ <=> Acetyl-CoA + CO2 + NADH + H+ (R00705, EC 1.2.1.18, 1.2.1.27). Catalysed by malonate-semialdehyde dehydrogenase (acetylating) / methylmalonate-semialdehyde dehydrogenase: 105622822. Alternatively: 3-Oxopropanoate + CoA + NADP+ <=> Acetyl-CoA + CO2 + NADPH + H+ (R00706, EC 1.2.1.18). Catalysed by malonate-semialdehyde dehydrogenase (acetylating) / methylmalonate-semialdehyde dehydrogenase: 105622822.

## C5 isoprenoid biosynthesis, mevalonate pathway (module M00095, complete in this genome)
1) Acetyl-CoA <=> Acetoacetyl-CoA. Reaction R00238 (Acat1, Acat2, yip2, Mtpbeta), as in step 28 of module M00087.
2) Acetoacetyl-CoA + Acetyl-CoA <=> (S)-3-Hydroxy-3-methylglutaryl-CoA. (S)-3-Hydroxy-3-methylglutaryl-CoA + CoA <=> Acetyl-CoA + H2O + Acetoacetyl-CoA (R01978, EC 2.3.3.10). Catalysed by hydroxymethylglutaryl-CoA synthase: Hmgs (105620227).
3) (S)-3-Hydroxy-3-methylglutaryl-CoA <=> (R)-Mevalonate. (R)-Mevalonate + CoA + 2 NADP+ <=> (S)-3-Hydroxy-3-methylglutaryl-CoA + 2 NADPH + 2 H+ (R02082, EC 1.1.1.34). Catalysed by hydroxymethylglutaryl-CoA reductase (NADPH): Hmgcr (105625102).
4) (R)-Mevalonate <=> (R)-5-Phosphomevalonate. ATP + (R)-Mevalonate <=> ADP + (R)-5-Phosphomevalonate (R02245, EC 2.7.1.36). Catalysed by mevalonate kinase: 105619134, 105624314.
5) (R)-5-Phosphomevalonate <=> (R)-5-Diphosphomevalonate. ATP + (R)-5-Phosphomevalonate <=> ADP + (R)-5-Diphosphomevalonate (R03245, EC 2.7.4.2). Catalysed by phosphomevalonate kinase: Pmvk (105626749).
6) (R)-5-Diphosphomevalonate <=> Isopentenyl diphosphate. ATP + (R)-5-Diphosphomevalonate <=> ADP + Orthophosphate + Isopentenyl diphosphate + CO2 (R01121, EC 4.1.1.33). Catalysed by diphosphomevalonate decarboxylase: Mvd (105618609).
7) Isopentenyl diphosphate <=> Dimethylallyl diphosphate (R01123, EC 5.3.3.2). Catalysed by isopentenyl-diphosphate Delta-isomerase: Idi (105618406).

## Pyrimidine degradation, uracil => beta-alanine, thymine => 3-aminoisobutanoate (module M00046, complete in this genome)
1) Uracil <=> 5,6-Dihydrouracil. 5,6-Dihydrouracil + NADP+ <=> Uracil + NADPH + H+ (R00978, EC 1.3.1.2). Catalysed by dihydropyrimidine dehydrogenase (NADP+): su(r) (105622942).
2) 5,6-Dihydrouracil <=> 3-Ureidopropionate. 5,6-Dihydrouracil + H2O <=> 3-Ureidopropionate (R02269, EC 3.5.2.2). Catalysed by dihydropyrimidinase: CRMP (105617085).
3) 3-Ureidopropionate <=> beta-Alanine. 3-Ureidopropionate + H2O <=> beta-Alanine + CO2 + Ammonia (R00905, EC 3.5.1.6). Catalysed by beta-ureidopropionase: pyd3 (105620321).
4) New starting compound: Thymine <=> (R)-5,6-Dihydrothymine. (R)-5,6-Dihydrothymine + NADP+ <=> Thymine + NADPH + H+ (R01415, EC 1.3.1.2). Catalysed by dihydropyrimidine dehydrogenase (NADP+): su(r).
5) (R)-5,6-Dihydrothymine <=> (R)-3-Ureidoisobutyrate. (R)-5,6-Dihydrothymine + H2O <=> (R)-3-Ureidoisobutyrate (R03055, EC 3.5.2.2). Catalysed by dihydropyrimidinase: CRMP.
6) (R)-3-Ureidoisobutyrate <=> (R)-3-Amino-2-methylpropanoate. (R)-3-Ureidoisobutyrate + H2O <=> (R)-3-Amino-2-methylpropanoate + CO2 + Ammonia (R04666, EC 3.5.1.6). Catalysed by beta-ureidopropionase: pyd3.

## Tetrahydrobiopterin biosynthesis, GTP => BH4 (module M00842, complete in this genome)
1) GTP <=> Formamidopyrimidine nucleoside triphosphate. GTP + H2O <=> Formamidopyrimidine nucleoside triphosphate (R00428, EC 3.5.4.16). Catalysed by GTP cyclohydrolase IA: Pu (105617052).
2) Formamidopyrimidine nucleoside triphosphate <=> 2,5-Diaminopyrimidine nucleoside triphosphate. Formamidopyrimidine nucleoside triphosphate + H2O <=> 2,5-Diaminopyrimidine nucleoside triphosphate + Formate (R05046, EC 3.5.4.16). Catalysed by GTP cyclohydrolase IA: Pu.
3) 2,5-Diaminopyrimidine nucleoside triphosphate <=> 2,5-Diamino-6-(5'-triphosphoryl-3',4'-trihydroxy-2'-oxopentyl)-amino-4-oxopyrimidine (R05048, EC 3.5.4.16). Catalysed by GTP cyclohydrolase IA: Pu.
4) 2,5-Diamino-6-(5'-triphosphoryl-3',4'-trihydroxy-2'-oxopentyl)-amino-4-oxopyrimidine <=> 7,8-Dihydroneopterin 3'-triphosphate. 7,8-Dihydroneopterin 3'-triphosphate + H2O <=> 2,5-Diamino-6-(5'-triphosphoryl-3',4'-trihydroxy-2'-oxopentyl)-amino-4-oxopyrimidine (R04639, EC 3.5.4.16). Catalysed by GTP cyclohydrolase IA: Pu.
5) 7,8-Dihydroneopterin 3'-triphosphate <=> 6-Pyruvoyltetrahydropterin. 7,8-Dihydroneopterin 3'-triphosphate <=> 6-Pyruvoyltetrahydropterin + Triphosphate (R04286, EC 4.2.3.12). Catalysed by 6-pyruvoyltetrahydropterin/6-carboxytetrahydropterin synthase: purple (105625080).
6) 6-Pyruvoyltetrahydropterin <=> Tetrahydrobiopterin. Tetrahydrobiopterin + 2 NADP+ <=> 6-Pyruvoyltetrahydropterin + 2 NADPH + 2 H+ (R08208, EC 1.1.1.153). Catalysed by sepiapterin reductase: Sptr (105621264).

## Pyrimidine deoxyribonucleotide biosynthesis, UDP => dTTP (module M00938, complete in this genome)
1) UDP <=> dUDP. Reaction R02018 (RnrL, 105624129, RnrS), as in step 7 of module M00053.
2) dUDP <=> dUTP. Reaction R02331 (nmdyn-D7, nmdyn-D6, awd, 105619397), as in step 8 of module M00053.
3) dUTP <=> dUMP. dUTP + H2O <=> dUMP + Diphosphate (R02100, EC 3.6.1.23). Catalysed by dUTP diphosphatase: 105622820.
4) dUMP <=> dTMP. dUMP + 5,10-Methylenetetrahydrofolate <=> Dihydrofolate + dTMP (R02101, EC 2.1.1.45). Catalysed by thymidylate synthase: Ts (105618046).
5) dTMP <=> dTDP. ATP + dTMP <=> ADP + dTDP (R02094, EC 2.7.4.9). Catalysed by dTMP kinase: 105619937.
6) dTDP <=> dTTP. ATP + dTDP <=> ADP + dTTP (R02093, EC 2.7.4.6). Catalysed by nucleoside-diphosphate kinase: nmdyn-D7, nmdyn-D6, awd; adenylate/nucleoside-diphosphate kinase: 105619397.

## Guanine ribonucleotide biosynthesis, IMP => GDP,GTP (module M00050, complete in this genome)
1) IMP <=> Xanthosine 5'-phosphate. IMP + NAD+ + H2O <=> Xanthosine 5'-phosphate + NADH + H+ (R01130, EC 1.1.1.205). Catalysed by IMP dehydrogenase: ras (105624531).
2) Xanthosine 5'-phosphate <=> GMP. ATP + Xanthosine 5'-phosphate + Ammonia <=> AMP + Diphosphate + GMP (R01230, EC 6.3.5.2). Catalysed by GMP synthase (glutamine-hydrolysing): bur (105624200). Alternatively: ATP + Xanthosine 5'-phosphate + L-Glutamine + H2O <=> AMP + Diphosphate + GMP + L-Glutamate (R01231, EC 6.3.5.2). Catalysed by GMP synthase (glutamine-hydrolysing): bur.
3) GMP <=> GDP. ATP + GMP <=> ADP + GDP (R00332, EC 2.7.4.8). Catalysed by guanylate kinase: 105624559.
4) GDP <=> GTP. ATP + GDP <=> ADP + GTP (R00330, EC 2.7.4.6). Catalysed by nucleoside-diphosphate kinase: nmdyn-D7, nmdyn-D6, awd; adenylate/nucleoside-diphosphate kinase: 105619397.

## Pyrimidine ribonucleotide biosynthesis, UMP => UDP/UTP,CDP/CTP (module M00052, complete in this genome)
1) UMP <=> UDP. ATP + UMP <=> ADP + UDP (R00158, EC 2.7.4.14). Catalysed by UMP-CMP kinase: Dak1 (105625701).
2) UDP <=> UTP. ATP + UDP <=> ADP + UTP (R00156, EC 2.7.4.6). Catalysed by nucleoside-diphosphate kinase: nmdyn-D7, nmdyn-D6, awd; adenylate/nucleoside-diphosphate kinase: 105619397.
3) UTP <=> CTP. ATP + UTP + Ammonia <=> ADP + Orthophosphate + CTP (R00571, EC 6.3.4.2). Catalysed by CTP synthase: Ctps (105619555). Alternatively: ATP + UTP + L-Glutamine + H2O <=> ADP + Orthophosphate + CTP + L-Glutamate (R00573, EC 6.3.4.2). Catalysed by CTP synthase: Ctps.
4) CTP <=> CDP. ATP + CDP <=> ADP + CTP (R00570, EC 2.7.4.6). Catalysed by nucleoside-diphosphate kinase: nmdyn-D7, nmdyn-D6, awd; adenylate/nucleoside-diphosphate kinase: 105619397.

## C1-unit interconversion, eukaryotes (module M00141, complete in this genome)
1) Tetrahydrofolate <=> 5,10-Methylenetetrahydrofolate. 5,10-Methylenetetrahydrofolate + Glycine + H2O <=> Tetrahydrofolate + L-Serine (R00945, EC 2.1.2.1). Catalysed by glycine hydroxymethyltransferase: Shmt (105627449).
2) 5,10-Methylenetetrahydrofolate <=> 5,10-Methenyltetrahydrofolate. 5,10-Methylenetetrahydrofolate + NADP+ <=> 5,10-Methenyltetrahydrofolate + NADPH (R01220, EC 1.5.1.5). Catalysed by methylenetetrahydrofolate dehydrogenase (NADP+) / methenyltetrahydrofolate cyclohydrolase / formyltetrahydrofolate synthetase: pug (105622571). Alternatively: 5,10-Methylenetetrahydrofolate + NAD+ <=> 5,10-Methenyltetrahydrofolate + NADH (R01218, EC 1.5.1.15). Catalysed by methylenetetrahydrofolate dehydrogenase(NAD+) / 5,10-methenyltetrahydrofolate cyclohydrolase: Nmdmc (105625905).
3) 5,10-Methenyltetrahydrofolate <=> 10-Formyltetrahydrofolate. 5,10-Methenyltetrahydrofolate + H2O <=> 10-Formyltetrahydrofolate + H+ (R01655, EC 3.5.4.9). Catalysed by methylenetetrahydrofolate dehydrogenase (NADP+) / methenyltetrahydrofolate cyclohydrolase / formyltetrahydrofolate synthetase: pug; methylenetetrahydrofolate dehydrogenase(NAD+) / 5,10-methenyltetrahydrofolate cyclohydrolase: Nmdmc.
4) 10-Formyltetrahydrofolate <=> Tetrahydrofolate. Tetrahydrofolate + Formate + ATP <=> ADP + Orthophosphate + 10-Formyltetrahydrofolate (R00943, EC 6.3.4.3). Catalysed by methylenetetrahydrofolate dehydrogenase (NADP+) / methenyltetrahydrofolate cyclohydrolase / formyltetrahydrofolate synthetase: pug.

## Tyrosine degradation, tyrosine => homogentisate (module M00044, complete in this genome)
1) L-Tyrosine <=> 3-(4-Hydroxyphenyl)pyruvate. L-Tyrosine + 2-Oxoglutarate <=> 3-(4-Hydroxyphenyl)pyruvate + L-Glutamate (R00734, EC 2.6.1.1, 2.6.1.5). Catalysed by tyrosine aminotransferase: Tat (105623421); aspartate aminotransferase, cytoplasmic: Got1 (105624361); aspartate aminotransferase, mitochondrial: Got2 (105624635).
2) 3-(4-Hydroxyphenyl)pyruvate <=> Homogentisate. 3-(4-Hydroxyphenyl)pyruvate + Oxygen <=> Homogentisate + CO2 (R02521, EC 1.13.11.27). Catalysed by 4-hydroxyphenylpyruvate dioxygenase: Hpd (105619292).
3) Homogentisate <=> 4-Maleylacetoacetate. Homogentisate + Oxygen <=> 4-Maleylacetoacetate (R02519, EC 1.13.11.5). Catalysed by homogentisate 1,2-dioxygenase: hgo (105619635).
4) 4-Maleylacetoacetate <=> 4-Fumarylacetoacetate (R03181, EC 5.2.1.2). Catalysed by maleylacetoacetate isomerase: 105621395, 105621396.
5) 4-Fumarylacetoacetate <=> Acetoacetate + Fumarate. Acetoacetate + Fumarate <=> 4-Fumarylacetoacetate + H2O (R01364, EC 3.7.1.2). Catalysed by fumarylacetoacetase: Faa (105618473), 105625320.

## Coenzyme A biosynthesis, pantothenate => CoA (module M00120, complete in this genome)
1) Pantothenate <=> D-4'-Phosphopantothenate. ATP + Pantothenate <=> ADP + D-4'-Phosphopantothenate (R03018, EC 2.7.1.33). Catalysed by type II pantothenate kinase: fbl (105624789).
2) D-4'-Phosphopantothenate <=> (R)-4'-Phosphopantothenoyl-L-cysteine. ATP + D-4'-Phosphopantothenate + L-Cysteine <=> AMP + Diphosphate + (R)-4'-Phosphopantothenoyl-L-cysteine (R04230, EC 6.3.2.51). Catalysed by phosphopantothenate---cysteine ligase (ATP): Ppcs (105623733).
